One subsystem of Gut microbiome atlas model msp_0570, a genome-scale metabolic model of Bifidobacterium dentium (metagenomic species pangenome msp_0570): 3 reactions.
The model file names no subsystems; reactions are grouped by the subsystem or pathway that their identifiers have in BiGG, VMH, KEGG or MetaCyc, so a group may be only a fragment of its pathway.

reaction | equation | compartment | EC | gene rule | PMID
Formamide amidohydrolase | H2O + Formamide => NH3 + Formate | cytosol | 3.5.1.49 | - | -
amygdalin beta-glucosidase | H2O + (R)-Amygdalin => D-Glucose + (R)-Prunasin | cytosol | 3.2.1.117 | - | -
(R)-Prunasin beta-D-glucohydrolase | H2O + (R)-Prunasin => D-Glucose + Mandelonitrile | cytosol | 3.2.1.118 | - | -

Subsystem: Cyanoamino acid metabolism